# Polyketide sugar unit biosynthesis - Francisella philomiragia O#319-029
KEGG pathway fpi00523
Organism: Francisella philomiragia O#319-029 (Prokaryotes > Bacteria > other Gammaproteobacteria > Francisella)
Projected from a reference pathway through KEGG orthologs, so not all of it need apply to this organism.
Class: Metabolism > Metabolism of terpenoids and polyketides

dTDP-L-Rha biosynthesis, Glc-1P => dTDP-L-Rha (module M00793, complete in this genome)
Step 1: D-Glucose 1-phosphate => dTDP-glucose. dTTP + D-Glucose 1-phosphate <=> Diphosphate + dTDP-glucose (R02328, EC 2.7.7.24). Catalysed by glucose-1-phosphate thymidylyltransferase: rfbA (BF30_1498).
Step 2: dTDP-glucose => dTDP-4-oxo-6-deoxy-D-glucose. dTDP-glucose <=> dTDP-4-oxo-6-deoxy-D-glucose + H2O (R06513, EC 4.2.1.46). Catalysed by dTDP-glucose 4,6-dehydratase: rfbB (BF30_1501).
Step 3: dTDP-4-oxo-6-deoxy-D-glucose <=> dTDP-4-dehydro-beta-L-rhamnose (R06514, EC 5.1.3.13). Catalysed by dTDP-4-dehydrorhamnose 3,5-epimerase: rfbC (BF30_1499).
Step 4: dTDP-4-dehydro-beta-L-rhamnose => dTDP-L-rhamnose. dTDP-L-rhamnose + NADP+ <=> dTDP-4-dehydro-beta-L-rhamnose + NADPH + H+ (R02777, EC 1.1.1.133). Catalysed by dTDP-4-dehydrorhamnose reductase: rfbD (BF30_1500).

Modules complete in this genome
dTDP-L-Rha biosynthesis, Glc-1P => dTDP-L-Rha (M00793)
